# Metabolic pathways - Marinobacterium sediminicola (part 4 of 8)
KEGG pathway msec01100
Organism: Marinobacterium sediminicola (Prokaryotes > Bacteria > other Gammaproteobacteria > Marinobacterium)
The steps and any description are KEGG's general ones. This genome's genes are matched to them by orthology.

Lipoic acid biosynthesis, plants and bacteria, octanoyl-ACP => dihydrolipoyl-E2/H (module M00881, complete in this genome):
3. From the substrate of step 1: Octanoyl-[acp] <=> [Glycine cleavage system H]-N6-octanoyl-L-lysine. Octanoyl-[acp] + Glycine cleavage system H <=> [Glycine cleavage system H]-N6-octanoyl-L-lysine + Acyl-carrier protein (R12428, EC 2.3.1.181). Catalysed by lipoyl(octanoyl) transferase: lipB.
4. [Glycine cleavage system H]-N6-octanoyl-L-lysine <=> Dihydrolipoylprotein. [Glycine cleavage system H]-N6-octanoyl-L-lysine + [Fe-S] cluster scaffold protein carrying a [4Fe-4S]2+ cluster + 2 S-Adenosyl-L-methionine + 2 Reduced [2Fe-2S] ferredoxin + 8 H+ <=> Dihydrolipoylprotein + [Fe-S] cluster scaffold protein + 2 Hydrogen sulfide + 4 Fe2+ + 2 L-Methionine + 2 5'-Deoxyadenosine + 2 Oxidized [2Fe-2S] ferredoxin (R12424, EC 2.8.1.8). Catalysed by lipoyl synthase: lipA.

UDP-MurNAc biosynthesis, anhMurNAc => UDP-MurNAc (module M00996, complete in this genome):
1. 1,6-Anhydro-N-acetyl-beta-muramate <=> N-Acetylmuramic acid 6-phosphate. ATP + 1,6-Anhydro-N-acetyl-beta-muramate + H2O <=> ADP + N-Acetylmuramic acid 6-phosphate (R12755, EC 2.7.1.170). Catalysed by anhydro-N-acetylmuramic acid kinase: LN244_14495.
2. N-Acetylmuramic acid 6-phosphate <=> N-Acetylmuramate. N-Acetylmuramic acid 6-phosphate + H2O <=> N-Acetylmuramate + Orthophosphate (R11785, EC 3.1.3.105). Catalysed by N-acetyl-D-muramate 6-phosphate phosphatase: LN244_04225.
3. N-Acetylmuramate <=> N-Acetylmuramic acid alpha-1-phosphate. N-Acetylmuramate + ATP <=> N-Acetylmuramic acid alpha-1-phosphate + ADP (R11024, EC 2.7.1.221). Catalysed by N-acetylmuramate 1-kinase: LN244_13490.
4. N-Acetylmuramic acid alpha-1-phosphate <=> UDP-N-acetylmuramate. N-Acetylmuramic acid alpha-1-phosphate + UTP <=> UDP-N-acetylmuramate + Diphosphate (R11025, EC 2.7.7.99). Catalysed by N-acetyl-alpha-D-muramate 1-phosphate uridylyltransferase: LN244_13485.

Serine biosynthesis, glycerate-3P => serine (module M00020, complete in this genome):
1. 3-Phospho-D-glycerate <=> 3-Phosphonooxypyruvate. 3-Phospho-D-glycerate + NAD+ <=> 3-Phosphonooxypyruvate + NADH + H+ (R01513, EC 1.1.1.95). Catalysed by D-3-phosphoglycerate dehydrogenase / 2-oxoglutarate reductase: serA (LN244_01435).
2. 3-Phosphonooxypyruvate <=> O-Phospho-L-serine. O-Phospho-L-serine + 2-Oxoglutarate <=> 3-Phosphonooxypyruvate + L-Glutamate (R04173, EC 2.6.1.52). Catalysed by phosphoserine aminotransferase: serC.
3. O-Phospho-L-serine <=> L-Serine. O-Phospho-L-serine + H2O <=> L-Serine + Orthophosphate (R00582, EC 3.1.3.3). Catalysed by phosphoserine phosphatase: serB (LN244_02680); phosphoserine / homoserine phosphotransferase: thrH.

Proline biosynthesis, glutamate => proline (module M00015, complete in this genome):
1. L-Glutamate <=> L-Glutamyl 5-phosphate. ATP + L-Glutamate <=> ADP + L-Glutamyl 5-phosphate (R00239, EC 2.7.2.11). Catalysed by glutamate 5-kinase: proB (LN244_15060).
2. L-Glutamyl 5-phosphate <=> L-Glutamate 5-semialdehyde. L-Glutamate 5-semialdehyde + Orthophosphate + NADP+ <=> L-Glutamyl 5-phosphate + NADPH + H+ (R03313, EC 1.2.1.41). Catalysed by glutamate-5-semialdehyde dehydrogenase: LN244_02045.
3. L-Glutamate 5-semialdehyde <=> (S)-1-Pyrroline-5-carboxylate. L-Glutamate 5-semialdehyde <=> (S)-1-Pyrroline-5-carboxylate + H2O (R03314). Non-enzymatic.
4. (S)-1-Pyrroline-5-carboxylate <=> L-Proline. L-Proline + NADP+ <=> (S)-1-Pyrroline-5-carboxylate + NADPH + H+ (R01251, EC 1.5.1.2). Catalysed by pyrroline-5-carboxylate reductase: proC (LN244_15555).

Phosphatidylethanolamine (PE) biosynthesis, PA => PS => PE (module M00093, complete in this genome):
1. Phosphatidate <=> CDP-diacylglycerol. CTP + Phosphatidate <=> Diphosphate + CDP-diacylglycerol (R01799, EC 2.7.7.41). Catalysed by phosphatidate cytidylyltransferase: LN244_02380.
2. CDP-diacylglycerol <=> Phosphatidylserine. CDP-diacylglycerol + L-Serine <=> CMP + Phosphatidylserine (R01800, EC 2.7.8.8). Catalysed by CDP-diacylglycerol---serine O-phosphatidyltransferase: pssA (LN244_14805).
3. Phosphatidylserine <=> Phosphatidylethanolamine. Phosphatidylserine <=> Phosphatidylethanolamine + CO2 (R02055, EC 4.1.1.65). Catalysed by phosphatidylserine decarboxylase: asd (LN244_03410).

Arginine biosynthesis, ornithine => arginine (module M00844, complete in this genome):
1. Carbamoyl phosphate + L-Ornithine <=> L-Citrulline. Carbamoyl phosphate + L-Ornithine <=> Orthophosphate + L-Citrulline (R01398, EC 2.1.3.3). Catalysed by ornithine carbamoyltransferase: argF (LN244_12975).
2. L-Citrulline + L-Aspartate <=> N-(L-Arginino)succinate. ATP + L-Citrulline + L-Aspartate <=> AMP + Diphosphate + N-(L-Arginino)succinate (R01954, EC 6.3.4.5). Catalysed by argininosuccinate synthase: LN244_12945.
3. N-(L-Arginino)succinate <=> L-Arginine + Fumarate. N-(L-Arginino)succinate <=> Fumarate + L-Arginine (R01086, EC 4.3.2.1). Catalysed by argininosuccinate lyase: argH (LN244_15515).

UDP-QuiNAc biosynthesis, UDP-GlcNAc => UDP-QuiNAc (module M01009, complete in this genome):
1. UDP-N-acetyl-alpha-D-glucosamine <=> UDP-2-acetamido-4-dehydro-2,6-dideoxyglucose. UDP-N-acetyl-alpha-D-glucosamine <=> UDP-2-acetamido-4-dehydro-2,6-dideoxyglucose + H2O (R10266, EC 4.2.1.135). Catalysed by UDP-N-acetylglucosamine 4,6-dehydratase: LN244_11805.
2. UDP-2-acetamido-4-dehydro-2,6-dideoxyglucose <=> UDP-2-acetamido-2,6-dideoxy-alpha-D-glucose. UDP-2-acetamido-4-dehydro-2,6-dideoxyglucose + NADPH + H+ <=> UDP-2-acetamido-2,6-dideoxy-alpha-D-glucose + NADP+ (R12556, EC 1.1.1.426). Catalysed by UDP-N-acetyl-alpha-D-quinovosamine dehydrogenase: LN244_11830. Alternatively: UDP-2-acetamido-4-dehydro-2,6-dideoxyglucose + NADH + H+ <=> UDP-2-acetamido-2,6-dideoxy-alpha-D-glucose + NAD+ (R12760, EC 1.1.1.426). Catalysed by UDP-N-acetyl-alpha-D-quinovosamine dehydrogenase: LN244_11830.

GDP-Man biosynthesis, Fru-6P => GDP-Man (module M01000, complete in this genome):
1. D-Fructose 6-phosphate <=> D-Mannose 6-phosphate. D-Mannose 6-phosphate <=> D-Fructose 6-phosphate (R00772, EC 5.3.1.8). Catalysed by mannose-1-phosphate guanylyltransferase / mannose-6-phosphate isomerase: LN244_04685.
2. D-Mannose 6-phosphate <=> D-Mannose 1-phosphate (R01818, EC 5.4.2.8). Catalysed by phosphomannomutase: LN244_11920; phosphomannomutase / phosphoglucomutase: LN244_16110.
3. D-Mannose 1-phosphate <=> GDP-mannose. GTP + D-Mannose 1-phosphate <=> Diphosphate + GDP-mannose (R00885, EC 2.7.7.13). Catalysed by mannose-1-phosphate guanylyltransferase / mannose-6-phosphate isomerase: LN244_04685.

Cysteine biosynthesis, serine => cysteine (module M00021, complete in this genome):
1. L-Serine <=> O-Acetyl-L-serine. L-Serine + Acetyl-CoA <=> O-Acetyl-L-serine + CoA (R00586, EC 2.3.1.30). Catalysed by serine O-acetyltransferase: cysE (LN244_03505).
2. O-Acetyl-L-serine + Hydrogen sulfide <=> L-Cysteine. O-Acetyl-L-serine + Hydrogen sulfide <=> L-Cysteine + Acetate (R00897, EC 2.5.1.47). Catalysed by cysteine synthase: cysK (LN244_05455).

C10-C20 isoprenoid biosynthesis, bacteria (module M00364, complete in this genome):
1. Dimethylallyl diphosphate + Isopentenyl diphosphate <=> Geranyl diphosphate. Dimethylallyl diphosphate + Isopentenyl diphosphate <=> Diphosphate + Geranyl diphosphate (R01658, EC 2.5.1.1). Catalysed by farnesyl diphosphate synthase: LN244_01705.
2. Geranyl diphosphate + Isopentenyl diphosphate <=> trans,trans-Farnesyl diphosphate. Geranyl diphosphate + Isopentenyl diphosphate <=> Diphosphate + trans,trans-Farnesyl diphosphate (R02003, EC 2.5.1.10). Catalysed by farnesyl diphosphate synthase: LN244_01705.
3. trans,trans-Farnesyl diphosphate + Isopentenyl diphosphate <=> Geranylgeranyl diphosphate. Reaction R02061. No gene is listed for this step.

Glutathione biosynthesis, glutamate => glutathione (module M00118, complete in this genome):
1. L-Glutamate <=> gamma-L-Glutamyl-L-cysteine. ATP + L-Glutamate + L-Cysteine <=> ADP + Orthophosphate + gamma-L-Glutamyl-L-cysteine (R00894, EC 6.3.2.2). Catalysed by glutamate---cysteine ligase: gshA (LN244_00580).
2. gamma-L-Glutamyl-L-cysteine <=> Glutathione. ATP + gamma-L-Glutamyl-L-cysteine + Glycine <=> ADP + Orthophosphate + Glutathione (R00497, EC 6.3.2.3). Catalysed by glutathione synthase: gshB (LN244_00760), LN244_09410.

Benzene degradation, benzene => catechol (module M00548, complete in this genome):
1. Benzene <=> Phenol. Benzene + Oxygen + NADH + H+ <=> Phenol + NAD+ + H2O (R10042, EC 1.14.13.244). Catalysed by phenol/toluene 2-monooxygenase (NADH) P3/A3: LN244_11610; phenol/toluene 2-monooxygenase (NADH) P1/A1: LN244_11620; phenol/toluene 2-monooxygenase (NADH) P2/A2: LN244_11615; phenol/toluene 2-monooxygenase (NADH) P4/A4: LN244_11605; phenol/toluene 2-monooxygenase (NADH) P5/A5: LN244_11600; phenol/toluene 2-monooxygenase (NADH) P0/A0: LN244_11625.
2. Phenol <=> Catechol. Phenol + Oxygen + NADH + H+ <=> Catechol + NAD+ + H2O (R10043, EC 1.14.13.244). Catalysed by phenol/toluene 2-monooxygenase (NADH) P3/A3: LN244_11610; phenol/toluene 2-monooxygenase (NADH) P1/A1: LN244_11620; phenol/toluene 2-monooxygenase (NADH) P2/A2: LN244_11615; phenol/toluene 2-monooxygenase (NADH) P4/A4: LN244_11605; phenol/toluene 2-monooxygenase (NADH) P5/A5: LN244_11600; phenol/toluene 2-monooxygenase (NADH) P0/A0: LN244_11625.

Anthranilate degradation, anthranilate => catechol (module M00637, complete in this genome):
1. Anthranilate <=> Catechol. Anthranilate + Oxygen + NADH + H+ <=> Catechol + Ammonia + CO2 + NAD+ (R00823, EC 1.14.12.1). Catalysed by anthranilate 1,2-dioxygenase (deaminating, decarboxylating) large subunit: antA (LN244_11250); anthranilate 1,2-dioxygenase (deaminating, decarboxylating) small subunit: antB (LN244_11245); anthranilate 1,2-dioxygenase reductase component: antC (LN244_11240). Alternatively: Anthranilate + Oxygen + NADPH + H+ <=> Catechol + Ammonia + CO2 + NADP+ (R00825, EC 1.14.12.1). Catalysed by anthranilate 1,2-dioxygenase (deaminating, decarboxylating) large subunit: antA; anthranilate 1,2-dioxygenase (deaminating, decarboxylating) small subunit: antB; anthranilate 1,2-dioxygenase reductase component: antC.

Phosphate acetyltransferase-acetate kinase pathway, acetyl-CoA => acetate (module M00579, complete in this genome):
1. Acetyl-CoA <=> Acetyl phosphate. Acetyl-CoA + Orthophosphate <=> CoA + Acetyl phosphate (R00230, EC 2.3.1.8). Catalysed by phosphate acetyltransferase: LN244_03730.
2. Acetyl phosphate <=> Acetate. ATP + Acetate <=> ADP + Acetyl phosphate (R00315, EC 2.7.2.1). Catalysed by acetate kinase: LN244_03725.

Proline degradation, proline => glutamate (module M00970, complete in this genome):
1. L-Proline <=> (S)-1-Pyrroline-5-carboxylate. L-Proline + Quinone <=> (S)-1-Pyrroline-5-carboxylate + Hydroquinone (R01253, EC 1.5.5.2). Catalysed by RHH-type transcriptional regulator, proline utilization regulon repressor / proline dehydrogenase / delta 1-pyrroline-5-carboxylate dehydrogenase: putA (LN244_01590), LN244_09345.
2. (S)-1-Pyrroline-5-carboxylate <=> L-Glutamate 5-semialdehyde. L-Glutamate 5-semialdehyde <=> (S)-1-Pyrroline-5-carboxylate + H2O (R03314). Non-enzymatic.
3. L-Glutamate 5-semialdehyde <=> L-Glutamate. L-Glutamate 5-semialdehyde + NADP+ + H2O <=> L-Glutamate + NADPH + H+ (R13148, EC 1.2.1.88). Catalysed by RHH-type transcriptional regulator, proline utilization regulon repressor / proline dehydrogenase / delta 1-pyrroline-5-carboxylate dehydrogenase: putA, LN244_09345.

UDP-GlcA/GalA biosynthesis, UDP-Glc => UDP-GlcA => UDP-GalA (module M00999, complete in this genome):
1. UDP-glucose <=> UDP-glucuronate. UDP-glucose + H2O + 2 NAD+ <=> UDP-glucuronate + 2 NADH + 2 H+ (R00286, EC 1.1.1.22). Catalysed by UDPglucose 6-dehydrogenase: LN244_11810, LN244_15665.
2. UDP-glucuronate <=> UDP-D-galacturonate (R01385, EC 5.1.3.6). Catalysed by UDP-glucuronate 4-epimerase: LN244_15660.

Tetrahydrofolate biosynthesis, GTP => THF (module M00126, partly present):
1. GTP <=> Formamidopyrimidine nucleoside triphosphate. GTP + H2O <=> Formamidopyrimidine nucleoside triphosphate (R00428, EC 3.5.4.16). Catalysed by GTP cyclohydrolase IA: folE (LN244_07320); GTP cyclohydrolase IB: folE2 (LN244_10755).
2. Formamidopyrimidine nucleoside triphosphate <=> 2,5-Diaminopyrimidine nucleoside triphosphate. Formamidopyrimidine nucleoside triphosphate + H2O <=> 2,5-Diaminopyrimidine nucleoside triphosphate + Formate (R05046, EC 3.5.4.16). Catalysed by GTP cyclohydrolase IA: folE; GTP cyclohydrolase IB: folE2.
3. 2,5-Diaminopyrimidine nucleoside triphosphate <=> 2,5-Diamino-6-(5'-triphosphoryl-3',4'-trihydroxy-2'-oxopentyl)-amino-4-oxopyrimidine (R05048, EC 3.5.4.16). Catalysed by GTP cyclohydrolase IA: folE; GTP cyclohydrolase IB: folE2.
4. 2,5-Diamino-6-(5'-triphosphoryl-3',4'-trihydroxy-2'-oxopentyl)-amino-4-oxopyrimidine <=> 7,8-Dihydroneopterin 3'-triphosphate. 7,8-Dihydroneopterin 3'-triphosphate + H2O <=> 2,5-Diamino-6-(5'-triphosphoryl-3',4'-trihydroxy-2'-oxopentyl)-amino-4-oxopyrimidine (R04639, EC 3.5.4.16). Catalysed by GTP cyclohydrolase IA: folE; GTP cyclohydrolase IB: folE2.
5. 7,8-Dihydroneopterin 3'-triphosphate <=> Dihydroneopterin phosphate. Reaction R04638. No gene is listed for this step.
6. Dihydroneopterin phosphate <=> 7,8-Dihydroneopterin. Reaction R04621. No gene is listed for this step.
7. 7,8-Dihydroneopterin <=> 6-(Hydroxymethyl)-7,8-dihydropterin. 7,8-Dihydroneopterin <=> Glycolaldehyde + 6-(Hydroxymethyl)-7,8-dihydropterin (R03504, EC 4.1.2.25). Catalysed by 7,8-dihydroneopterin aldolase/epimerase/oxygenase: folB (LN244_13585).
8. 6-(Hydroxymethyl)-7,8-dihydropterin <=> 6-Hydroxymethyl-7,8-dihydropterin diphosphate. ATP + 6-(Hydroxymethyl)-7,8-dihydropterin <=> AMP + 6-Hydroxymethyl-7,8-dihydropterin diphosphate (R03503, EC 2.7.6.3). Catalysed by 2-amino-4-hydroxy-6-hydroxymethyldihydropteridine diphosphokinase: folK (LN244_13580), folK (LN244_14585).
9. From the product of step 7: 6-(Hydroxymethyl)-7,8-dihydropterin <=> Dihydropteroate. 6-(Hydroxymethyl)-7,8-dihydropterin + 4-Aminobenzoate <=> Dihydropteroate + H2O (R03066, EC 2.5.1.15). Catalysed by dihydropteroate synthase: folP (LN244_14685).
10. From the product of step 8: 6-Hydroxymethyl-7,8-dihydropterin diphosphate <=> Dihydropteroate. 6-Hydroxymethyl-7,8-dihydropterin diphosphate + 4-Aminobenzoate <=> Diphosphate + Dihydropteroate (R03067, EC 2.5.1.15). Catalysed by dihydropteroate synthase: folP.
11. Dihydropteroate <=> Dihydrofolate. ATP + Dihydropteroate + L-Glutamate <=> ADP + Orthophosphate + Dihydrofolate (R02237, EC 6.3.2.12, 6.3.2.17). Catalysed by dihydrofolate synthase / folylpolyglutamate synthase: folC (LN244_07430).
12. Dihydrofolate <=> Tetrahydrofolate. Tetrahydrofolate + NAD+ <=> Dihydrofolate + NADH + H+ (R00936, EC 1.5.1.3). Catalysed by dihydrofolate reductase: LN244_15400. Alternatively: Tetrahydrofolate + NADP+ <=> Dihydrofolate + NADPH + H+ (R00939, EC 1.5.1.3). Catalysed by dihydrofolate reductase: LN244_15400.

Reductive citrate cycle (Arnon-Buchanan cycle) (module M00173, partly present):
1. Acetyl-CoA <=> Pyruvate. Reaction R01196 (nifJ), as in the alternative to steps 1-3 of module M00307. Alternatively: Reaction R10866 (nifJ), as in the alternative to steps 1-3 of module M00307.
2. Pyruvate <=> Phosphoenolpyruvate. ATP + Pyruvate + H2O <=> AMP + Phosphoenolpyruvate + Orthophosphate (R00199, EC 2.7.9.2). Catalysed by pyruvate, water dikinase: ppsA (LN244_08760).
3. Phosphoenolpyruvate <=> Oxaloacetate. Orthophosphate + Oxaloacetate <=> H2O + Phosphoenolpyruvate + CO2 (R00345, EC 4.1.1.31). Catalysed by phosphoenolpyruvate carboxylase: ppc (LN244_03710).
  Alternative to steps 2-3: Pyruvate <=> Oxaloacetate. ATP + Pyruvate + HCO3- <=> ADP + Orthophosphate + Oxaloacetate (R00344, EC 6.4.1.1). Catalysed by pyruvate carboxylase subunit A: LN244_10655; pyruvate carboxylase subunit B: oadA (LN244_10650).
4. Oxaloacetate <=> (S)-Malate. Reaction R00342. No gene is listed for this step.
5. (S)-Malate <=> Fumarate. Reaction R01082 (LN244_13210, LN244_03040), as in step 9 of module M00009.
6. Fumarate <=> Succinate. Reaction R02164 (sdhA, LN244_06915, sdhC, sdhD), as in step 8 of module M00009.
7. Succinate <=> Succinyl-CoA. Reaction R00405 (sucD, sucC), as in step 7 of module M00009.
8. Succinyl-CoA <=> 2-Oxoglutarate. Reaction R01197. No gene is listed for this step.
9. 2-Oxoglutarate <=> Isocitrate. Reaction R00267 (LN244_07915), as in step 3 of module M00009.
10. Isocitrate <=> cis-Aconitate. Reaction R01900 (acnB), as in step 2 of module M00009.
11. cis-Aconitate <=> Citrate. Reaction R01325 (acnB), as in step 2 of module M00009.
12. Citrate <=> (3S)-Citryl-CoA. Reaction R01322. No gene is listed for this step.
13. (3S)-Citryl-CoA <=> Oxaloacetate + Acetyl-CoA. Reaction R00354. No gene is listed for this step.

Methionine salvage pathway (module M00034, partly present):
1. L-Methionine <=> S-Adenosyl-L-methionine. Orthophosphate + Diphosphate + S-Adenosyl-L-methionine <=> ATP + L-Methionine + H2O (R00177, EC 2.5.1.6). Catalysed by S-adenosylmethionine synthetase: metK (LN244_00770).
2. S-Adenosyl-L-methionine <=> S-Adenosylmethioninamine. S-Adenosyl-L-methionine + H+ <=> S-Adenosylmethioninamine + CO2 (R00178, EC 4.1.1.50). Catalysed by S-adenosylmethionine decarboxylase: speD (LN244_07345).
3. S-Adenosylmethioninamine <=> 5'-Methylthioadenosine. S-Adenosylmethioninamine + Putrescine <=> 5'-Methylthioadenosine + Spermidine (R01920, EC 2.5.1.16). Catalysed by spermidine synthase: speE (LN244_07350).
4. 5'-Methylthioadenosine <=> 5-Methylthio-D-ribose. 5'-Methylthioadenosine + H2O <=> Adenine + 5-Methylthio-D-ribose (R01401, EC 3.2.2.9). Catalysed by adenosylhomocysteine nucleosidase: mtnN (LN244_08120).
5. 5-Methylthio-D-ribose <=> S-Methyl-5-thio-D-ribose 1-phosphate. ATP + 5-Methylthio-D-ribose <=> ADP + S-Methyl-5-thio-D-ribose 1-phosphate (R04143, EC 2.7.1.100). Catalysed by 5-methylthioribose kinase: mtnK (LN244_14365).
  Alternative to steps 4-5: 5'-Methylthioadenosine <=> S-Methyl-5-thio-D-ribose 1-phosphate. 5'-Methylthioadenosine + Orthophosphate <=> Adenine + S-Methyl-5-thio-D-ribose 1-phosphate (R01402, EC 2.4.2.28). Catalysed by purine-nucleoside/S-methyl-5'-thioadenosine phosphorylase / adenosine deaminase: pgeF (LN244_15005).
6. S-Methyl-5-thio-D-ribose 1-phosphate <=> S-Methyl-5-thio-D-ribulose 1-phosphate (R04420, EC 5.3.1.23). Catalysed by methylthioribose-1-phosphate isomerase: mtnA (LN244_14370).
7. S-Methyl-5-thio-D-ribulose 1-phosphate <=> 2,3-Diketo-5-methylthiopentyl-1-phosphate. S-Methyl-5-thio-D-ribulose 1-phosphate <=> 2,3-Diketo-5-methylthiopentyl-1-phosphate + H2O (R07392, EC 4.2.1.109). Catalysed by methylthioribulose-1-phosphate dehydratase: LN244_14385.
8. 2,3-Diketo-5-methylthiopentyl-1-phosphate <=> 2-Hydroxy-3-keto-5-methylthiopentenyl-1-phosphate. Reaction R07393. No gene is listed for this step.
9. 2-Hydroxy-3-keto-5-methylthiopentenyl-1-phosphate <=> 1,2-Dihydroxy-5-(methylthio)pent-1-en-3-one. Reaction R07394. No gene is listed for this step.
  Alternative to steps 8-9: 2,3-Diketo-5-methylthiopentyl-1-phosphate <=> 1,2-Dihydroxy-5-(methylthio)pent-1-en-3-one. 2,3-Diketo-5-methylthiopentyl-1-phosphate + H2O <=> 1,2-Dihydroxy-5-(methylthio)pent-1-en-3-one + Orthophosphate (R07395, EC 3.1.3.77). Catalysed by enolase-phosphatase E1: mtnC (LN244_14380).
10. 1,2-Dihydroxy-5-(methylthio)pent-1-en-3-one <=> 4-Methylthio-2-oxobutanoic acid. 1,2-Dihydroxy-5-(methylthio)pent-1-en-3-one + Oxygen <=> 4-Methylthio-2-oxobutanoic acid + Formate (R07364, EC 1.13.11.54). Catalysed by 1,2-dihydroxy-3-keto-5-methylthiopentene dioxygenase: LN244_14375.
11. 4-Methylthio-2-oxobutanoic acid => L-Methionine. Reaction R07396 or R12507. No gene is listed for this step.

KDO2-lipid A biosynthesis, Raetz pathway, LpxL-LpxM type (module M00060, partly present):
1. UDP-N-acetyl-alpha-D-glucosamine <=> UDP-3-O-(3-hydroxytetradecanoyl)-N-acetylglucosamine. (3R)-3-Hydroxytetradecanoyl-[acyl-carrier protein] + UDP-N-acetyl-alpha-D-glucosamine <=> Acyl-carrier protein + UDP-3-O-(3-hydroxytetradecanoyl)-N-acetylglucosamine (R04567, EC 2.3.1.129). Catalysed by UDP-N-acetylglucosamine acyltransferase: lpxA (LN244_02410).
2. UDP-3-O-(3-hydroxytetradecanoyl)-N-acetylglucosamine <=> UDP-3-O-(3-hydroxytetradecanoyl)-D-glucosamine. UDP-3-O-(3-hydroxytetradecanoyl)-N-acetylglucosamine + H2O <=> UDP-3-O-(3-hydroxytetradecanoyl)-D-glucosamine + Acetate (R04587, EC 3.5.1.108). Catalysed by UDP-3-O-[3-hydroxymyristoyl] N-acetylglucosamine deacetylase: lpxC (LN244_05275).
3. UDP-3-O-(3-hydroxytetradecanoyl)-D-glucosamine <=> UDP-2,3-bis(3-hydroxytetradecanoyl)glucosamine. UDP-3-O-(3-hydroxytetradecanoyl)-D-glucosamine + (3R)-3-Hydroxytetradecanoyl-[acyl-carrier protein] <=> UDP-2,3-bis(3-hydroxytetradecanoyl)glucosamine + Acyl-carrier protein (R04550, EC 2.3.1.191). Catalysed by UDP-3-O-[3-hydroxymyristoyl] glucosamine N-acyltransferase: lpxD (LN244_02400).
4. UDP-2,3-bis(3-hydroxytetradecanoyl)glucosamine <=> Lipid X. UDP-2,3-bis(3-hydroxytetradecanoyl)glucosamine + H2O <=> UMP + Lipid X (R04549, EC 3.6.1.54). Catalysed by UDP-2,3-diacylglucosamine hydrolase: LN244_07525.
5. UDP-2,3-bis(3-hydroxytetradecanoyl)glucosamine + Lipid X <=> Lipid A disaccharide. UDP-2,3-bis(3-hydroxytetradecanoyl)glucosamine + Lipid X <=> UDP + Lipid A disaccharide (R04606, EC 2.4.1.182). Catalysed by lipid-A-disaccharide synthase: lpxB (LN244_02415).
6. Lipid A disaccharide <=> 2,3,2'3'-Tetrakis(3-hydroxytetradecanoyl)-D-glucosaminyl-1,6-beta-D-glucosamine 1,4'-bisphosphate. ATP + Lipid A disaccharide <=> ADP + 2,3,2'3'-Tetrakis(3-hydroxytetradecanoyl)-D-glucosaminyl-1,6-beta-D-glucosamine 1,4'-bisphosphate (R04657, EC 2.7.1.130). Catalysed by tetraacyldisaccharide 4'-kinase: lpxK (LN244_08905).
7. 2,3,2'3'-Tetrakis(3-hydroxytetradecanoyl)-D-glucosaminyl-1,6-beta-D-glucosamine 1,4'-bisphosphate <=> 3-Deoxy-D-manno-octulosonyl-lipid IV(A). 2,3,2'3'-Tetrakis(3-hydroxytetradecanoyl)-D-glucosaminyl-1,6-beta-D-glucosamine 1,4'-bisphosphate + CMP-3-deoxy-D-manno-octulosonate <=> 3-Deoxy-D-manno-octulosonyl-lipid IV(A) + CMP (R04658, EC 2.4.99.12). Catalysed by 3-deoxy-D-manno-octulosonic-acid transferase: waaA (LN244_15635).
8. 3-Deoxy-D-manno-octulosonyl-lipid IV(A) <=> KDO2-lipid IVA. 3-Deoxy-D-manno-octulosonyl-lipid IV(A) + CMP-3-deoxy-D-manno-octulosonate <=> KDO2-lipid IVA + CMP (R05074, EC 2.4.99.13). Catalysed by 3-deoxy-D-manno-octulosonic-acid transferase: waaA.
9. KDO2-lipid IVA <=> Lauroyl-KDO2-lipid IV(A). Dodecanoyl-[acyl-carrier protein] + KDO2-lipid IVA <=> Lauroyl-KDO2-lipid IV(A) + Acyl-carrier protein (R05146, EC 2.3.1.241). Catalysed by Kdo2-lipid IVA lauroyltransferase/acyltransferase: LN244_00055, lpxL (LN244_15670).
10. Lauroyl-KDO2-lipid IV(A) <=> KDO2-lipid A. Reaction R05075. No gene is listed for this step.

Glycolysis (Embden-Meyerhof pathway), glucose => pyruvate (module M00001, partly present):
1. alpha-D-Glucose <=> alpha-D-Glucose 6-phosphate. Reaction R01786 or R02189 or R09085. No gene is listed for this step.
2. alpha-D-Glucose 6-phosphate <=> D-Fructose 6-phosphate (R13199, EC 5.3.1.9). Catalysed by glucose-6-phosphate isomerase: pgi (LN244_11815).
3. D-Fructose 6-phosphate <=> D-Fructose 1,6-bisphosphate. ATP + D-Fructose 6-phosphate <=> ADP + D-Fructose 1,6-bisphosphate (R00756, EC 2.7.1.11). Catalysed by 6-phosphofructokinase 1: pfkA (LN244_16195).
4. D-Fructose 1,6-bisphosphate <=> Glycerone phosphate + D-Glyceraldehyde 3-phosphate. Reaction R01068 (fba), as in step 7 of module M00003.
5. Glycerone phosphate <=> D-Glyceraldehyde 3-phosphate. Reaction R01015 (tpiA), as in step 6 of module M00003.
6. D-Glyceraldehyde 3-phosphate <=> 3-Phospho-D-glyceroyl phosphate. Reaction R01061 (gap, LN244_08990), as in step 5 of module M00003.
7. 3-Phospho-D-glyceroyl phosphate <=> 3-Phospho-D-glycerate. Reaction R01512 (LN244_00785), as in step 4 of module M00003.
8. 3-Phospho-D-glycerate <=> 2-Phospho-D-glycerate. Reaction R01518 (gpmI), as in step 3 of module M00003.
9. 2-Phospho-D-glycerate <=> Phosphoenolpyruvate. Reaction R00658 (eno), as in step 2 of module M00003.
10. Phosphoenolpyruvate <=> Pyruvate. ATP + Pyruvate <=> ADP + Phosphoenolpyruvate (R00200, EC 2.7.1.40). Catalysed by pyruvate kinase: pyk (LN244_00590).

Methionine biosynthesis, aspartate => homoserine => methionine (module M00017, partly present):
1. L-Aspartate <=> 4-Phospho-L-aspartate. Reaction R00480 (LN244_02515, LN244_07030), as in step 1 of module M00016.
2. 4-Phospho-L-aspartate <=> L-Aspartate 4-semialdehyde. Reaction R02291 (asd, LN244_07405), as in step 2 of module M00016.
3. L-Aspartate 4-semialdehyde <=> L-Homoserine. Reaction R01773 (LN244_01945), as in step 3 of module M00018. Alternatively: Reaction R01775 (LN244_01945), as in step 3 of module M00018.
4. L-Homoserine <=> O-Succinyl-L-homoserine. Succinyl-CoA + L-Homoserine <=> CoA + O-Succinyl-L-homoserine (R01777, EC 2.3.1.46). Catalysed by homoserine O-acetyltransferase/O-succinyltransferase: LN244_15570.
5. O-Succinyl-L-homoserine <=> L-Cystathionine. Reaction R03260. No gene is listed for this step.
6. From the product of step 3: L-Homoserine <=> O-Phospho-L-homoserine. Reaction R01771 (thrH, LN244_00395), as in step 4 of module M00018.
7. O-Phospho-L-homoserine <=> L-Cystathionine. Reaction R13363. No gene is listed for this step.
8. L-Cystathionine <=> L-Homocysteine. L-Cystathionine + H2O <=> L-Homocysteine + Ammonia + Pyruvate (R01286, EC 4.4.1.13). Catalysed by cysteine-S-conjugate beta-lyase: LN244_02240.
9. L-Homocysteine <=> L-Methionine. 5-Methyltetrahydrofolate + L-Homocysteine <=> Tetrahydrofolate + L-Methionine (R00946, EC 2.1.1.13). Catalysed by 5-methyltetrahydrofolate--homocysteine methyltransferase: metH (LN244_07925). Alternatively: 5-Methyltetrahydropteroyltri-L-glutamate + L-Homocysteine <=> Tetrahydropteroyltri-L-glutamate + L-Methionine (R04405, EC 2.1.1.14). Catalysed by 5-methyltetrahydropteroyltriglutamate--homocysteine methyltransferase: metE (LN244_00935).

Photorespiration (module M00532, partly present):
1. D-Ribulose 1,5-bisphosphate <=> 2-Phosphoglycolate + 3-Phospho-D-glycerate. Reaction R03140. No gene is listed for this step.
2. 2-Phosphoglycolate <=> Glycolate. 2-Phosphoglycolate + H2O <=> Glycolate + Orthophosphate (R01334, EC 3.1.3.18). Catalysed by phosphoglycolate phosphatase: LN244_08265, LN244_13465.
3. Glycolate + Oxygen <=> Glyoxylate + Hydrogen peroxide (R00475, EC 1.1.3.15). Catalysed by glycolate dehydrogenase FAD-linked subunit: LN244_04635; glycolate dehydrogenase FAD-binding subunit: glcE (LN244_04640); glycolate dehydrogenase iron-sulfur subunit: glcF (LN244_04645).
4. Hydrogen peroxide => Oxygen. Reaction R00009. No gene is listed for this step.
5. From the product of step 3: Glyoxylate + L-Glutamate <=> 2-Oxoglutarate + Glycine. Glycine + 2-Oxoglutarate <=> Glyoxylate + L-Glutamate (R00372, EC 2.6.1.44). Catalysed by alanine-glyoxylate transaminase / serine-glyoxylate transaminase / serine-pyruvate transaminase: LN244_08115.
  Alternative to step 5: Glyoxylate <=> Glycine. L-Alanine + Glyoxylate <=> Pyruvate + Glycine (R00369, EC 2.6.1.44). Catalysed by alanine-glyoxylate transaminase / serine-glyoxylate transaminase / serine-pyruvate transaminase: LN244_08115.
6. Glycine <=> L-Serine. 5,10-Methylenetetrahydrofolate + Glycine + H2O <=> Tetrahydrofolate + L-Serine (R00945, EC 2.1.2.1). Catalysed by glycine hydroxymethyltransferase: LN244_01650.
7. L-Serine + Glyoxylate <=> Hydroxypyruvate + Glycine (R00588, EC 2.6.1.45). Catalysed by alanine-glyoxylate transaminase / serine-glyoxylate transaminase / serine-pyruvate transaminase: LN244_08115.
8. Hydroxypyruvate <=> D-Glycerate. D-Glycerate + NAD+ <=> Hydroxypyruvate + NADH + H+ (R01388, EC 1.1.1.29). Catalysed by glycerate dehydrogenase: LN244_06245.
9. D-Glycerate <=> 3-Phospho-D-glycerate. ATP + D-Glycerate <=> ADP + 3-Phospho-D-glycerate (R01514, EC 2.7.1.31). Catalysed by D-glycerate 3-kinase: LN244_03055.
10. From the product of step 7: Glycine <=> Ammonia. Reaction R01221 (gcvP, lpdA, LN244_01230, gcvT, gcvH), as in step 4 of module M00621.

De novo pyrimidine biosynthesis, glutamine (+ PRPP) => UMP (module M00051, partly present):
1. L-Glutamine <=> Carbamoyl phosphate. 2 ATP + L-Glutamine + HCO3- + H2O <=> 2 ADP + Orthophosphate + L-Glutamate + Carbamoyl phosphate (R00575, EC 6.3.5.5). Catalysed by carbamoyl-phosphate synthase large subunit: carB (LN244_14705); carbamoyl-phosphate synthase small subunit: carA (LN244_14710).
2. Carbamoyl phosphate <=> N-Carbamoyl-L-aspartate. Carbamoyl phosphate + L-Aspartate <=> Orthophosphate + N-Carbamoyl-L-aspartate (R01397, EC 2.1.3.2). Catalysed by aspartate carbamoyltransferase catalytic subunit: LN244_00735.
3. N-Carbamoyl-L-aspartate <=> (S)-Dihydroorotate. (S)-Dihydroorotate + H2O <=> N-Carbamoyl-L-aspartate (R01993, EC 3.5.2.3). Catalysed by dihydroorotase: LN244_00730, pyrC (LN244_11940).
4. (S)-Dihydroorotate <=> Orotate. (S)-Dihydroorotate + Fumarate <=> Orotate + Succinate (R01867, EC 1.3.98.1). Catalysed by dihydroorotate dehydrogenase (fumarate): LN244_02885. Alternatively: (S)-Dihydroorotate + Quinone <=> Orotate + Hydroquinone (R01868, EC 1.3.5.2). Catalysed by dihydroorotate dehydrogenase: LN244_09490.
5. Orotate + 5-Phospho-alpha-D-ribose 1-diphosphate <=> Orotidine 5'-phosphate. Orotidine 5'-phosphate + Diphosphate <=> Orotate + 5-Phospho-alpha-D-ribose 1-diphosphate (R01870, EC 2.4.2.10). Catalysed by orotate phosphoribosyltransferase: pyrE (LN244_00485).
6. Orotidine 5'-phosphate <=> UMP. Orotidine 5'-phosphate <=> UMP + CO2 (R00965, EC 4.1.1.23). Catalysed by orotidine-5'-phosphate decarboxylase: pyrF (LN244_04290).

Phenylacetate degradation, phenylaxetate => acetyl-CoA/succinyl-CoA (module M00878, partly present):
1. Phenylacetic acid <=> Phenylacetyl-CoA. ATP + Phenylacetic acid + CoA <=> AMP + Diphosphate + Phenylacetyl-CoA (R02539, EC 6.2.1.30). Catalysed by phenylacetate-CoA ligase: paaF (LN244_08310).
2. Phenylacetyl-CoA <=> 2-(1,2-Epoxy-1,2-dihydrophenyl)acetyl-CoA. Phenylacetyl-CoA + Oxygen + NADPH + H+ <=> 2-(1,2-Epoxy-1,2-dihydrophenyl)acetyl-CoA + H2O + NADP+ (R09838, EC 1.14.13.149). Catalysed by ring-1,2-phenylacetyl-CoA epoxidase subunit PaaA: paaA (LN244_06740); ring-1,2-phenylacetyl-CoA epoxidase subunit PaaB: paaB (LN244_06745); ring-1,2-phenylacetyl-CoA epoxidase subunit PaaC: paaC (LN244_06750); ring-1,2-phenylacetyl-CoA epoxidase subunit PaaD: paaJ (LN244_06755); ring-1,2-phenylacetyl-CoA epoxidase subunit PaaE: paaK (LN244_06760).
3. 2-(1,2-Epoxy-1,2-dihydrophenyl)acetyl-CoA <=> 2-Oxepin-2(3H)-ylideneacetyl-CoA (R09837, EC 5.3.3.18). Catalysed by 2-(1,2-epoxy-1,2-dihydrophenyl)acetyl-CoA isomerase: paaG (LN244_08290).
4. 2-Oxepin-2(3H)-ylideneacetyl-CoA <=> 3-Oxo-5,6-dehydrosuberyl-CoA semialdehyde. Reaction R09836. No gene is listed for this step.
5. 3-Oxo-5,6-dehydrosuberyl-CoA semialdehyde <=> 3-Oxo-5,6-dehydrosuberyl-CoA. Reaction R09820. No gene is listed for this step.
6. 3-Oxo-5,6-dehydrosuberyl-CoA <=> 5-Carboxy-2-pentenoyl-CoA. 3-Oxo-5,6-dehydrosuberyl-CoA + CoA <=> 5-Carboxy-2-pentenoyl-CoA + Acetyl-CoA (R09839, EC 2.3.1.223). Catalysed by 2-(1,2-epoxy-1,2-dihydrophenyl)acetyl-CoA isomerase: paaG.
